Cardiolipin Biosynthesis CL(a-13:0/a-13:0/i-14:0/i-24:0)[rac] (SMP0541635)

Organism: Bos taurus
Category: Metabolite Pathway / Metabolic
Propagated by homology from SMP0356317

Summary
Cardiolipin (CL) is an important component of the inner mitochondrial membrane where it constitutes about 20% of the total lipid composition. It is essential for the optimal function of numerous enzymes that are involved in mitochondrial energy metabolism (Wikipedia). Cardiolipin biosynthesis occurs mainly in the mitochondria, but there also exists an alternative synthesis route for CDP-diacylglycerol that takes place in the endoplasmic reticulum. This second route may supplement this pathway. All membrane-localized enzymes are coloured dark green in the image. First, dihydroxyacetone phosphate (or glycerone phosphate) from glycolysis is used by the cytosolic enzyme glycerol-3-phosphate dehydrogenase [NAD(+)] to synthesize sn-glycerol 3-phosphate. Second, the mitochondrial outer membrane enzyme glycerol-3-phosphate acyltransferase esterifies an acyl-group to the sn-1 position of sn-glycerol 3-phosphate to form 1-acyl-sn-glycerol 3-phosphate (lysophosphatidic acid or LPA). Third, the enzyme 1-acyl-sn-glycerol-3-phosphate acyltransferase converts LPA into phosphatidic acid (PA or 1,2-diacyl-sn-glycerol 3-phosphate) by esterifying an acyl-group to the sn-2 position of the glycerol backbone. PA is then transferred to the inner mitochondrial membrane to continue cardiolipin synthesis. Fourth, magnesium-dependent phosphatidate cytidylyltransferase catalyzes the conversion of PA into CDP-diacylglycerol. Fifth, CDP-diacylglycerol--glycerol-3-phosphate 3-phosphatidyltransferase synthesizes phosphatidylglycerophosphate (PGP). Sixth, phosphatidylglycerophosphatase and protein-tyrosine phosphatase dephosphorylates PGP to form phosphatidylglycerol (PG). Last, cardiolipin synthase catalyzes the synthesis of cardiolipin by transferring a phosphatidyl group from a second CDP-diacylglycerol to PG. It requires a divalent metal cation cofactor.

Reactions among these elements
1. Dihydroxyacetone phosphate + NADH => Glycerol 3-phosphate + NAD; enzyme: Glycerol-3-phosphate dehydrogenase [NAD(+)], cytoplasmic (GPD1)
2. Anteisotridecanoyl-CoA + Glycerol 3-phosphate => Coenzyme A + LysoPA(a-13:0/0:0); enzyme: Glycerol-3-phosphate acyltransferase
3. LysoPA(a-13:0/0:0) + Anteisotridecanoyl-CoA => PA(a-13:0/a-13:0) + Coenzyme A; enzyme: 1-Acyl-sn-glycerol-3-phosphate acyltransferase epsilon
4. Cytidine triphosphate + PA(a-13:0/a-13:0) => Pyrophosphate + CDP-DG(a-13:0/a-13:0); enzyme: Phosphatidate cytidylyltransferase 2
5. CDP-DG(a-13:0/a-13:0) + Glycerol 3-phosphate => PGP(a-13:0/a-13:0) + Cytidine monophosphate; enzyme: CDP-diacylglycerol--glycerol-3-phosphate 3-phosphatidyltransferase, mitochondrial

Proteins
Glycerol-3-phosphate dehydrogenase [NAD(+)], cytoplasmic (GPD1, Q5EA88); Glycerol-3-phosphate dehydrogenase [NAD(+)], cytoplasmic (GPD1, Q2HJE6); Phosphatidate cytidylyltransferase 2 (CDS2, A0JNC1); CDP-diacylglycerol--glycerol-3-phosphate 3-phosphatidyltransferase, mitochondrial (PGS1, Q2KJ28); Glycerol-3-phosphate acyltransferase; 1-Acyl-sn-glycerol-3-phosphate acyltransferase epsilon; Phosphatidylglycerophosphatase and protein-tyrosine phosphatase 1; Cardiolipin synthase

Genes in the diagram
GPAM, AGPAT4, PTPMT1, CRLS1

Metabolites
Anteisotridecanoyl-CoA; CDP-DG(a-13:0/a-13:0); CDP-DG(i-14:0/i-24:0); Coenzyme A; Cytidine monophosphate; Cytidine triphosphate; Dihydroxyacetone phosphate; Glycerol 3-phosphate; Hydrogen Ion; LysoPA(a-13:0/0:0); NAD; NADH; PA(a-13:0/a-13:0); PG(16:0/16:0); PGP(a-13:0/a-13:0); Phosphate; Pyrophosphate; Water

References
PMID 16305752, PMID 16276094, PMID 19393038